De Novo Triacylglycerol Biosynthesis TG(14:1(9Z)/20:5(5Z,8Z,11Z,14Z,17Z)/22:1(13Z)) (SMP0064691, PW065701)

Organism: Mus musculus
Category: Metabolic

Reactions
1. NADH + Dihydroxyacetone phosphate + Hydrogen Ion => NAD + Glycerol 3-phosphate; catalyst: Glycerol-3-phosphate dehydrogenase [NAD(+)], cytoplasmic (Gpd1)
2. Myristoleoyl-CoA + Glycerol 3-phosphate => Coenzyme A + LPA(14:1(9Z)/0:0); catalyst: Glycerol-3-phosphate acyltransferase 1, mitochondrial (Gpam)
3. Transport: LPA(14:1(9Z)/0:0) [Mitochondrial Outer Membrane] => LPA(14:1(9Z)/0:0) [Endoplasmic Reticulum Membrane]
4. Eicosapentaenoyl-CoA + LPA(14:1(9Z)/0:0) => Coenzyme A + PA(14:1(9Z)/20:5(5Z,8Z,11Z,14Z,17Z)); catalyst: 1-acyl-sn-glycerol-3-phosphate acyltransferase beta (Agpat2)
5. PA(14:1(9Z)/20:5(5Z,8Z,11Z,14Z,17Z)) + Water => Phosphate + DG(14:1(9Z)/20:5(5Z,8Z,11Z,14Z,17Z)/0:0); catalyst: Phosphatidate phosphatase LPIN1 (Lpin1)
6. DG(14:1(9Z)/20:5(5Z,8Z,11Z,14Z,17Z)/0:0) + Erucoyl-CoA => Coenzyme A + TG(14:1(9Z)/20:5(5Z,8Z,11Z,14Z,17Z)/22:1(13Z)); catalyst: Diacylglycerol O-acyltransferase 1 (Dgat1)

Linked pathways
Glycolysis via Dihydroxyacetone phosphate

Proteins
Diacylglycerol O-acyltransferase 1 (Dgat1, Q9Z2A7); Glycerol-3-phosphate acyltransferase 1, mitochondrial (Gpam, Q61586); Phosphatidate phosphatase LPIN1 (Lpin1, Q91ZP3); 1-acyl-sn-glycerol-3-phosphate acyltransferase beta (Agpat2, Q8K3K7); Glycerol-3-phosphate dehydrogenase [NAD(+)], cytoplasmic (Gpd1, P13707)

Metabolites
Coenzyme A; DG(14:1(9Z)/20:5(5Z,8Z,11Z,14Z,17Z)/0:0); Dihydroxyacetone phosphate; Eicosapentaenoyl-CoA; Erucoyl-CoA; Glycerol 3-phosphate; Hydrogen Ion; LPA(14:1(9Z)/0:0); Myristoleoyl-CoA; NAD; NADH; PA(14:1(9Z)/20:5(5Z,8Z,11Z,14Z,17Z)); Phosphate; TG(14:1(9Z)/20:5(5Z,8Z,11Z,14Z,17Z)/22:1(13Z)); Water

Description
A triglyceride (TG, triacylglycerol, TAG, or triacylglyceride) is an ester derived from glycerol and three fatty acids. Triglycerides are the main constituents of body fat in humans and other animals, as well as vegetable fat. They are also present in the blood to enable the bidirectional transference of adipose fat and blood glucose from the liver, and are a major component of human skin oils (Wikipedia). De novo biosynthesis of triglycerides is also known as the phosphatidic acid pathway, and it is mainly associated with the liver and adipose tissue. All membrane-localized enzymes are coloured dark green in the image. First, dihydroxyacetone phosphate (or glycerone phosphate) from glycolysis is used by the cytosolic enzyme glycerol-3-phosphate dehydrogenase [NAD(+)] to synthesize sn-glycerol 3-phosphate. Second, the mitochondrial outer membrane enzyme glycerol-3-phosphate acyltransferase esterifies an acyl-group to the sn-1 position of sn-glycerol 3-phosphate to form 1-acyl-sn-glycerol 3-phosphate (lysophosphatidic acid or LPA). The next three steps are localized to the endoplasmic reticulum membrane. The enzyme 1-acyl-sn-glycerol-3-phosphate acyltransferase converts LPA into phosphatidic acid (1,2-diacyl-sn-glycerol 3-phosphate) by esterifying an acyl-group to the sn-2 position of the glycerol backbone. Next, magnesium-dependent phosphatidate phosphatase catalyzes the conversion of phosphatidic acid into diacylglycerol. Last, the enzyme diacylglycerol O-acyltransferase synthesizes triacylglycerol from diacylglycerol and a fatty acyl-CoA.